Drug metabolism - cytochrome P450 in Lactiplantibacillus plantarum
Subsystem of Lactobacillus plantarum strain MF1298 (Tjmoutinho/Lactobacillus), a genome-scale metabolic model of Lactiplantibacillus plantarum. It holds 3 reactions and 5 genes.
The model file names no subsystems; reactions are grouped by the subsystem or pathway that their identifiers have in BiGG, VMH, KEGG or MetaCyc, so a group may be only a fragment of its pathway.

- NAD + 4-Hydroxy-5-phenyltetrahydro-1,3-oxazin-2-one ⇌ NADH + H+ + 5-Phenyl-1,3-oxazinane-2,4-dione in the cytosol. 4-hydroxy-5-phenyltetrahydro-1,3-oxazin-2-one:NAD+ oxidoreductase (EC 1.1.1.1), encoded by 1590_._323_._peg_._1387 or 1590_._323_._peg_._2407 or 1590_._323_._peg_._2568 or 1590_._323_._peg_._293 or 1590_._323_._peg_._3094.
- NADH + H+ + Aldophosphamide ⇌ NAD + Alcophosphamide in the cytosol. alcophosphamide:NAD+ oxidoreductase (EC 1.1.1.1), encoded by 1590_._323_._peg_._1387 or 1590_._323_._peg_._2407 or 1590_._323_._peg_._2568 or 1590_._323_._peg_._293 or 1590_._323_._peg_._3094.
- NAD + 2-Phenyl-1,3-propanediol monocarbamate ⇌ NADH + H+ + 3-Carbamoyl-2-phenylpropionaldehyde in the cytosol. 2-phenyl-1,3-propanediol monocarbamate:NAD+ oxidoreductase (EC 1.1.1.1), encoded by 1590_._323_._peg_._1387 or 1590_._323_._peg_._2407 or 1590_._323_._peg_._2568 or 1590_._323_._peg_._293 or 1590_._323_._peg_._3094.

Genes: 1590_._323_._peg_._1387, 1590_._323_._peg_._2407, 1590_._323_._peg_._2568, 1590_._323_._peg_._293, 1590_._323_._peg_._3094